One subsystem of AGORA2 Lachnoclostridium nov ERR1203939, a genome-scale metabolic model of Lachnoclostridium nov ERR1203939, version 2.01: 12 reactions and 16 genes.
Reactions are grouped by the subsystem they have in other AGORA2 strains.

reaction | equation | compartment | EC | gene rule | PMID
S-adenosylhomocysteine nucleosidase reversible | S-Adenosyl-L-homocysteine + H2O ⇌ Adenine + S-Ribosyl-L-homocysteine | cytoplasm | 3.2.2.9 | (ERR1203939.contigs.RAST.CDS.3268 or ERR1203939.contigs.RAST.CDS.2738) and (ERR1203939.contigs.RAST.CDS.2738 or ERR1203939.contigs.RAST.CDS.3268) | -
S-ribosylhomocysteine cleavage enzyme | S-Ribosyl-L-homocysteine → 4,5-dihydroxy-2,3-pentanedione + L-homocysteine | cytoplasm | 4.4.1.21 | ERR1203939.contigs.RAST.CDS.672 | -
O-Acetyl-L-homoserine acetate-lyase | O-Acetyl-L-homoserine + Reduced thioredoxin + thiosulfate(2-) ⇌ Acetate + H+ + L-homocysteine + Sulfite + Oxidized thioredoxin | cytoplasm | 2.5.1.49 | ERR1203939.contigs.RAST.CDS.3763 or ERR1203939.contigs.RAST.CDS.1889 | -
cysteine synthase (Thiosulfate) | O-Acetyl-L-serine + Reduced thioredoxin + thiosulfate(2-) ⇌ Acetate + L-cysteine + H+ + Sulfite + Oxidized thioredoxin | cytoplasm | 2.5.1.47 | ERR1203939.contigs.RAST.CDS.1890 or ERR1203939.contigs.RAST.CDS.788 | -
5-MethyltetrahydrofolateL-homocysteine S-methyltransferase | 5-Methyltetrahydrofolate + L-homocysteine ⇌ H+ + L-methionine + 5,6,7,8-Tetrahydrofolate | cytoplasm | 2.1.1.13 | ERR1203939.contigs.RAST.CDS.3880 or ERR1203939.contigs.RAST.CDS.3881 | -
Methionine Adenosyltransferase | ATP + H2O + L-methionine → S-Adenosyl-L-methionine + phosphate + Diphosphate | cytoplasm | 2.5.1.6 | ERR1203939.contigs.RAST.CDS.3087 | -
O-acetylhomoserine (thiol)-lyase | O-Acetyl-L-homoserine + Hydrogen sulfide → Acetate + H+ + L-homocysteine | cytoplasm | 2.5.1.49 | ERR1203939.contigs.RAST.CDS.1889 or ERR1203939.contigs.RAST.CDS.3763 | -
homoserine O-succinyltransferase | L-homoserine + Succinyl-CoA → CoA + O-Succinyl-L-homoserine | cytoplasm | 2.3.1.46 | ERR1203939.contigs.RAST.CDS.721 | -
O-succinylhomoserine lyase (H2S), irreversible | Hydrogen sulfide + O-Succinyl-L-homoserine → H+ + L-homocysteine + Succinate | cytoplasm | 4.2.99.9 | ERR1203939.contigs.RAST.CDS.1889 or ERR1203939.contigs.RAST.CDS.3763 | -
Serine acetyltransferase (EC 2.3.1.30) | Acetyl-CoA + L-serine → O-Acetyl-L-serine + CoA | cytoplasm | 2.3.1.30 | ERR1203939.contigs.RAST.CDS.747 | -
cysteine synthase | O-Acetyl-L-serine + Hydrogen sulfide → Acetate + L-cysteine + H+ | cytoplasm | 2.5.1.47 | ERR1203939.contigs.RAST.CDS.1890 or ERR1203939.contigs.RAST.CDS.788 | -
L-Serine Ammonia-Lyase Ec:4.3.1.17 | L-serine → Ammonium + Pyruvate | cytoplasm | 4.3.1.17 | (ERR1203939.contigs.RAST.CDS.1223 or ERR1203939.contigs.RAST.CDS.1947) and (ERR1203939.contigs.RAST.CDS.1224 or ERR1203939.contigs.RAST.CDS.1946) | -

Genes: ERR1203939.contigs.RAST.CDS.3268, ERR1203939.contigs.RAST.CDS.2738, ERR1203939.contigs.RAST.CDS.1889, ERR1203939.contigs.RAST.CDS.3763, ERR1203939.contigs.RAST.CDS.1890, ERR1203939.contigs.RAST.CDS.788, ERR1203939.contigs.RAST.CDS.721, ERR1203939.contigs.RAST.CDS.3087, ERR1203939.contigs.RAST.CDS.3880, ERR1203939.contigs.RAST.CDS.3881, ERR1203939.contigs.RAST.CDS.672, ERR1203939.contigs.RAST.CDS.747, ERR1203939.contigs.RAST.CDS.1223, ERR1203939.contigs.RAST.CDS.1947, ERR1203939.contigs.RAST.CDS.1224, ERR1203939.contigs.RAST.CDS.1946

Subsystem: Methionine and cysteine metabolism